One subsystem of EMBL GEMs Bifidobacterium adolescentis ATCC 15703, a genome-scale metabolic model of Bifidobacterium adolescentis ATCC 15703: 3 reactions and 1 gene.
The model file names no subsystems; reactions are grouped by the subsystem or pathway that their identifiers have in BiGG, VMH, KEGG or MetaCyc, so a group may be only a fragment of its pathway.

- N2-Acetyl-L-ornithine + H2O => Acetate + L Ornithine in the cytosol. Acetylornithine deacetylase (EC 3.5.1.14, 3.5.1.16), no gene assigned.
- Carbamoyl phosphate + L Ornithine <=> L-Citrulline + H+ + Phosphate in the cytosol. Ornithine carbamoyltransferase (EC 2.1.3.3), no gene assigned.
- L-Cysteine + H2O => H+ + Hydrogen sulfide + Ammonium + Pyruvate in the cytosol. Tryptophanase  L cysteine (EC 4.4.1.1, 4.4.1.28, 4.4.1.8), encoded by BAD_RS02705.

Subsystem: Amino acids and related molecules